glycolysisI, gluconeogenesis, glycolysisIV(plantcytosol), formaldehydeassimilationIII(dihydroxyacetonecycle), Calvin-Benson-Basshamcycle in an organism or community that the file does not name
Subsystem of PlantCoreMetabolism v1.3.0 (Toepfer-Lab/cobramod), a genome-scale metabolic model of an organism or community that the file does not name. It holds 4 reactions.

- FRUCTOSE-16-DIPHOSPHATE <=> Glyceraldehyde3-phosphate + DIHYDROXY-ACETONE-PHOSPHATE in the plastid. F16ALDOLASE-RXN:Fructose-bisphosphate aldolase (EC 4.1.2.13), no gene assigned.
- FRUCTOSE-16-DIPHOSPHATE <=> DIHYDROXY-ACETONE-PHOSPHATE + Glyceraldehyde3-phosphate in the cytoplasm. F16ALDOLASE-RXN:Fructose-bisphosphate aldolase (EC 4.1.2.13), no gene assigned.
- 0.9 ATP + 0.1 aATP + 0.1 H+ + 3-Phosphoglycerate <=> 0.2 aADP + 1,3-Bisphospho-D-glycerate + 0.8 ADP in the plastid. PHOSGLYPHOS-RXN:Phosphoglycerate kinase (EC 2.7.2.3), no gene assigned.
- 0.15 H+ + 3-Phosphoglycerate + 0.65 ATP + 0.35 aATP <=> 0.5 ADP + 1,3-Bisphospho-D-glycerate + 0.5 aADP in the cytoplasm. PHOSGLYPHOS-RXN:Phosphoglycerate kinase (EC 2.7.2.3), no gene assigned.